Pathway: Nitrogen metabolism - Chryseobacterium sp. PMSZPI
KEGG pathway chrr00910
Organism: Chryseobacterium sp. PMSZPI (Prokaryotes > Bacteria > Bacteroidota > Chryseobacterium)
The steps and any description are KEGG's general ones. This genome's genes are matched to them by orthology.
Only part of this genome's gene assignments is listed here.
Class: Metabolism > Energy metabolism

[Reactions]
* L-Glutamate <=> Ammonia. L-Glutamate + NADP+ + H2O <=> 2-Oxoglutarate + Ammonia + NADPH + H+ (R00248, EC 1.4.1.4). Catalysed by glutamate dehydrogenase (NADP+): gdhA (ACL0VS_09825).
